Transport [erm, vm] in Saccharomyces cerevisiae S288C
Subsystem of The Consensus Genome-Scale Metabolic Model of Yeast (hongzhonglu/digital_cell_course), a genome-scale metabolic model of Saccharomyces cerevisiae S288C. It holds 40 reactions.

1. phosphatidate (1-16:0, 2-16:1) transport, ER membrane-vacuolar membrane (r_3829)
   phosphatidate (1-16:0, 2-16:1) [endoplasmic reticulum membrane] <-> phosphatidate (1-16:0, 2-16:1) [vacuolar membrane]

2. phosphatidate (1-16:1, 2-16:1) transport, ER membrane-vacuolar membrane (r_3830)
   phosphatidate (1-16:1, 2-16:1) [endoplasmic reticulum membrane] <-> phosphatidate (1-16:1, 2-16:1) [vacuolar membrane]

3. phosphatidate (1-18:0, 2-16:1) transport, ER membrane-vacuolar membrane (r_3831)
   phosphatidate (1-18:0, 2-16:1) [endoplasmic reticulum membrane] <-> phosphatidate (1-18:0, 2-16:1) [vacuolar membrane]

4. phosphatidate (1-18:1, 2-16:1) transport, ER membrane-vacuolar membrane (r_3832)
   phosphatidate (1-18:1, 2-16:1) [endoplasmic reticulum membrane] <-> phosphatidate (1-18:1, 2-16:1) [vacuolar membrane]

5. phosphatidate (1-16:0, 2-18:1) transport, ER membrane-vacuolar membrane (r_3833)
   phosphatidate (1-16:0, 2-18:1) [endoplasmic reticulum membrane] <-> phosphatidate (1-16:0, 2-18:1) [vacuolar membrane]

6. phosphatidate (1-16:1, 2-18:1) transport, ER membrane-vacuolar membrane (r_3834)
   phosphatidate (1-16:1, 2-18:1) [endoplasmic reticulum membrane] <-> phosphatidate (1-16:1, 2-18:1) [vacuolar membrane]

7. phosphatidate (1-18:0, 2-18:1) transport, ER membrane-vacuolar membrane (r_3835)
   phosphatidate (1-18:0, 2-18:1) [endoplasmic reticulum membrane] <-> phosphatidate (1-18:0, 2-18:1) [vacuolar membrane]

8. phosphatidate (1-18:1, 2-18:1) transport, ER membrane-vacuolar membrane (r_3836)
   phosphatidate (1-18:1, 2-18:1) [endoplasmic reticulum membrane] <-> phosphatidate (1-18:1, 2-18:1) [vacuolar membrane]

9. 1-phosphatidyl-1D-myo-inositol (1-16:0, 2-16:1) transport, ER membrane-vacuolar membrane (r_3837)
   1-phosphatidyl-1D-myo-inositol (1-16:0, 2-16:1) [endoplasmic reticulum membrane] <-> 1-phosphatidyl-1D-myo-inositol (1-16:0, 2-16:1) [vacuolar membrane]

10. 1-phosphatidyl-1D-myo-inositol (1-16:1, 2-16:1) transport, ER membrane-vacuolar membrane (r_3838)
   1-phosphatidyl-1D-myo-inositol (1-16:1, 2-16:1) [endoplasmic reticulum membrane] <-> 1-phosphatidyl-1D-myo-inositol (1-16:1, 2-16:1) [vacuolar membrane]

11. 1-phosphatidyl-1D-myo-inositol (1-18:0, 2-16:1) transport, ER membrane-vacuolar membrane (r_3839)
   1-phosphatidyl-1D-myo-inositol (1-18:0, 2-16:1) [endoplasmic reticulum membrane] <-> 1-phosphatidyl-1D-myo-inositol (1-18:0, 2-16:1) [vacuolar membrane]

12. 1-phosphatidyl-1D-myo-inositol (1-18:1, 2-16:1) transport, ER membrane-vacuolar membrane (r_3840)
   1-phosphatidyl-1D-myo-inositol (1-18:1, 2-16:1) [endoplasmic reticulum membrane] <-> 1-phosphatidyl-1D-myo-inositol (1-18:1, 2-16:1) [vacuolar membrane]

13. 1-phosphatidyl-1D-myo-inositol (1-16:0, 2-18:1) transport, ER membrane-vacuolar membrane (r_3841)
   1-phosphatidyl-1D-myo-inositol (1-16:0, 2-18:1) [endoplasmic reticulum membrane] <-> 1-phosphatidyl-1D-myo-inositol (1-16:0, 2-18:1) [vacuolar membrane]

14. 1-phosphatidyl-1D-myo-inositol (1-16:1, 2-18:1) transport, ER membrane-vacuolar membrane (r_3842)
   1-phosphatidyl-1D-myo-inositol (1-16:1, 2-18:1) [endoplasmic reticulum membrane] <-> 1-phosphatidyl-1D-myo-inositol (1-16:1, 2-18:1) [vacuolar membrane]

15. 1-phosphatidyl-1D-myo-inositol (1-18:0, 2-18:1) transport, ER membrane-vacuolar membrane (r_3843)
   1-phosphatidyl-1D-myo-inositol (1-18:0, 2-18:1) [endoplasmic reticulum membrane] <-> 1-phosphatidyl-1D-myo-inositol (1-18:0, 2-18:1) [vacuolar membrane]

16. 1-phosphatidyl-1D-myo-inositol (1-18:1, 2-18:1) transport, ER membrane-vacuolar membrane (r_3844)
   1-phosphatidyl-1D-myo-inositol (1-18:1, 2-18:1) [endoplasmic reticulum membrane] <-> 1-phosphatidyl-1D-myo-inositol (1-18:1, 2-18:1) [vacuolar membrane]

17. phosphatidyl-L-serine (1-16:0, 2-16:1) transport, ER membrane-vacuolar membrane (r_3845)
   phosphatidyl-L-serine (1-16:0, 2-16:1) [endoplasmic reticulum membrane] <-> phosphatidyl-L-serine (1-16:0, 2-16:1) [vacuolar membrane]

18. phosphatidyl-L-serine (1-16:1, 2-16:1) transport, ER membrane-vacuolar membrane (r_3846)
   phosphatidyl-L-serine (1-16:1, 2-16:1) [endoplasmic reticulum membrane] <-> phosphatidyl-L-serine (1-16:1, 2-16:1) [vacuolar membrane]

19. phosphatidyl-L-serine (1-18:0, 2-16:1) transport, ER membrane-vacuolar membrane (r_3847)
   phosphatidyl-L-serine (1-18:0, 2-16:1) [endoplasmic reticulum membrane] <-> phosphatidyl-L-serine (1-18:0, 2-16:1) [vacuolar membrane]

20. phosphatidyl-L-serine (1-18:1, 2-16:1) transport, ER membrane-vacuolar membrane (r_3848)
   phosphatidyl-L-serine (1-18:1, 2-16:1) [endoplasmic reticulum membrane] <-> phosphatidyl-L-serine (1-18:1, 2-16:1) [vacuolar membrane]

21. phosphatidyl-L-serine (1-16:0, 2-18:1) transport, ER membrane-vacuolar membrane (r_3849)
   phosphatidyl-L-serine (1-16:0, 2-18:1) [endoplasmic reticulum membrane] <-> phosphatidyl-L-serine (1-16:0, 2-18:1) [vacuolar membrane]

22. phosphatidyl-L-serine (1-16:1, 2-18:1) transport, ER membrane-vacuolar membrane (r_3850)
   phosphatidyl-L-serine (1-16:1, 2-18:1) [endoplasmic reticulum membrane] <-> phosphatidyl-L-serine (1-16:1, 2-18:1) [vacuolar membrane]

23. phosphatidyl-L-serine (1-18:0, 2-18:1) transport, ER membrane-vacuolar membrane (r_3851)
   phosphatidyl-L-serine (1-18:0, 2-18:1) [endoplasmic reticulum membrane] <-> phosphatidyl-L-serine (1-18:0, 2-18:1) [vacuolar membrane]

24. phosphatidyl-L-serine (1-18:1, 2-18:1) transport, ER membrane-vacuolar membrane (r_3852)
   phosphatidyl-L-serine (1-18:1, 2-18:1) [endoplasmic reticulum membrane] <-> phosphatidyl-L-serine (1-18:1, 2-18:1) [vacuolar membrane]

25. phosphatidylethanolamine (1-16:0, 2-16:1) transport, vacuolar membrane-ER membrane (r_3853)
   phosphatidylethanolamine (1-16:0, 2-16:1) [vacuolar membrane] <-> phosphatidylethanolamine (1-16:0, 2-16:1) [endoplasmic reticulum membrane]

26. phosphatidylethanolamine (1-16:1, 2-16:1) transport, vacuolar membrane-ER membrane (r_3854)
   phosphatidylethanolamine (1-16:1, 2-16:1) [vacuolar membrane] <-> phosphatidylethanolamine (1-16:1, 2-16:1) [endoplasmic reticulum membrane]

27. phosphatidylethanolamine (1-18:0, 2-16:1) transport, vacuolar membrane-ER membrane (r_3855)
   phosphatidylethanolamine (1-18:0, 2-16:1) [vacuolar membrane] <-> phosphatidylethanolamine (1-18:0, 2-16:1) [endoplasmic reticulum membrane]

28. phosphatidylethanolamine (1-18:1, 2-16:1) transport, vacuolar membrane-ER membrane (r_3856)
   phosphatidylethanolamine (1-18:1, 2-16:1) [vacuolar membrane] <-> phosphatidylethanolamine (1-18:1, 2-16:1) [endoplasmic reticulum membrane]

29. phosphatidylethanolamine (1-16:0, 2-18:1) transport, vacuolar membrane-ER membrane (r_3857)
   phosphatidylethanolamine (1-16:0, 2-18:1) [vacuolar membrane] <-> phosphatidylethanolamine (1-16:0, 2-18:1) [endoplasmic reticulum membrane]

30. phosphatidylethanolamine (1-16:1, 2-18:1) transport, vacuolar membrane-ER membrane (r_3858)
   phosphatidylethanolamine (1-16:1, 2-18:1) [vacuolar membrane] <-> phosphatidylethanolamine (1-16:1, 2-18:1) [endoplasmic reticulum membrane]

31. phosphatidylethanolamine (1-18:0, 2-18:1) transport, vacuolar membrane-ER membrane (r_3859)
   phosphatidylethanolamine (1-18:0, 2-18:1) [vacuolar membrane] <-> phosphatidylethanolamine (1-18:0, 2-18:1) [endoplasmic reticulum membrane]

32. phosphatidylethanolamine (1-18:1, 2-18:1) transport, vacuolar membrane-ER membrane (r_3860)
   phosphatidylethanolamine (1-18:1, 2-18:1) [vacuolar membrane] <-> phosphatidylethanolamine (1-18:1, 2-18:1) [endoplasmic reticulum membrane]

33. 1-phosphatidyl-1D-myo-inositol 3-phosphate (1-16:0, 2-16:1) transport, vacuolar membrane-ER membrane (r_3861)
   1-phosphatidyl-1D-myo-inositol 3-phosphate (1-16:0, 2-16:1) [vacuolar membrane] <-> 1-phosphatidyl-1D-myo-inositol 3-phosphate (1-16:0, 2-16:1) [endoplasmic reticulum membrane]

34. 1-phosphatidyl-1D-myo-inositol 3-phosphate (1-16:1, 2-16:1) transport, vacuolar membrane-ER membrane (r_3862)
   1-phosphatidyl-1D-myo-inositol 3-phosphate (1-16:1, 2-16:1) [vacuolar membrane] <-> 1-phosphatidyl-1D-myo-inositol 3-phosphate (1-16:1, 2-16:1) [endoplasmic reticulum membrane]

35. 1-phosphatidyl-1D-myo-inositol 3-phosphate (1-18:0, 2-16:1) transport, vacuolar membrane-ER membrane (r_3863)
   1-phosphatidyl-1D-myo-inositol 3-phosphate (1-18:0, 2-16:1) [vacuolar membrane] <-> 1-phosphatidyl-1D-myo-inositol 3-phosphate (1-18:0, 2-16:1) [endoplasmic reticulum membrane]

36. 1-phosphatidyl-1D-myo-inositol 3-phosphate (1-18:1, 2-16:1) transport, vacuolar membrane-ER membrane (r_3864)
   1-phosphatidyl-1D-myo-inositol 3-phosphate (1-18:1, 2-16:1) [vacuolar membrane] <-> 1-phosphatidyl-1D-myo-inositol 3-phosphate (1-18:1, 2-16:1) [endoplasmic reticulum membrane]

37. 1-phosphatidyl-1D-myo-inositol 3-phosphate (1-16:0, 2-18:1) transport, vacuolar membrane-ER membrane (r_3865)
   1-phosphatidyl-1D-myo-inositol 3-phosphate (1-16:0, 2-18:1) [vacuolar membrane] <-> 1-phosphatidyl-1D-myo-inositol 3-phosphate (1-16:0, 2-18:1) [endoplasmic reticulum membrane]

38. 1-phosphatidyl-1D-myo-inositol 3-phosphate (1-16:1, 2-18:1) transport, vacuolar membrane-ER membrane (r_3866)
   1-phosphatidyl-1D-myo-inositol 3-phosphate (1-16:1, 2-18:1) [vacuolar membrane] <-> 1-phosphatidyl-1D-myo-inositol 3-phosphate (1-16:1, 2-18:1) [endoplasmic reticulum membrane]

39. 1-phosphatidyl-1D-myo-inositol 3-phosphate (1-18:0, 2-18:1) transport, vacuolar membrane-ER membrane (r_3867)
   1-phosphatidyl-1D-myo-inositol 3-phosphate (1-18:0, 2-18:1) [vacuolar membrane] <-> 1-phosphatidyl-1D-myo-inositol 3-phosphate (1-18:0, 2-18:1) [endoplasmic reticulum membrane]

40. 1-phosphatidyl-1D-myo-inositol 3-phosphate (1-18:1, 2-18:1) transport, vacuolar membrane-ER membrane (r_3868)
   1-phosphatidyl-1D-myo-inositol 3-phosphate (1-18:1, 2-18:1) [vacuolar membrane] <-> 1-phosphatidyl-1D-myo-inositol 3-phosphate (1-18:1, 2-18:1) [endoplasmic reticulum membrane]